Cardiolipin Biosynthesis CL(10:0/15:0/16:0/i-19:0) (SMP0599705)

Organism: Rattus norvegicus
Category: Metabolite Pathway / Metabolic
Propagated by homology from SMP0177845

Summary:
Cardiolipin (CL) is an important component of the inner mitochondrial membrane where it constitutes about 20% of the total lipid composition. It is essential for the optimal function of numerous enzymes that are involved in mitochondrial energy metabolism (Wikipedia). Cardiolipin biosynthesis occurs mainly in the mitochondria, but there also exists an alternative synthesis route for CDP-diacylglycerol that takes place in the endoplasmic reticulum. This second route may supplement this pathway. All membrane-localized enzymes are coloured dark green in the image. First, dihydroxyacetone phosphate (or glycerone phosphate) from glycolysis is used by the cytosolic enzyme glycerol-3-phosphate dehydrogenase [NAD(+)] to synthesize sn-glycerol 3-phosphate. Second, the mitochondrial outer membrane enzyme glycerol-3-phosphate acyltransferase esterifies an acyl-group to the sn-1 position of sn-glycerol 3-phosphate to form 1-acyl-sn-glycerol 3-phosphate (lysophosphatidic acid or LPA). Third, the enzyme 1-acyl-sn-glycerol-3-phosphate acyltransferase converts LPA into phosphatidic acid (PA or 1,2-diacyl-sn-glycerol 3-phosphate) by esterifying an acyl-group to the sn-2 position of the glycerol backbone. PA is then transferred to the inner mitochondrial membrane to continue cardiolipin synthesis. Fourth, magnesium-dependent phosphatidate cytidylyltransferase catalyzes the conversion of PA into CDP-diacylglycerol. Fifth, CDP-diacylglycerol--glycerol-3-phosphate 3-phosphatidyltransferase synthesizes phosphatidylglycerophosphate (PGP). Sixth, phosphatidylglycerophosphatase and protein-tyrosine phosphatase dephosphorylates PGP to form phosphatidylglycerol (PG). Last, cardiolipin synthase catalyzes the synthesis of cardiolipin by transferring a phosphatidyl group from a second CDP-diacylglycerol to PG. It requires a divalent metal cation cofactor.

References:
PMID 15057822, PMID 22673903, PMID 15489334, PMID 15632090